AGORA 1.03 Eikenella corrodens ATCC 23834: Exchange/demand reaction
Organism: Eikenella corrodens ATCC 23834
106 reactions and 103 genes.

- ATP + H2O => ADP + H+ + phosphate in the cytosol. Demand for ATP, Cytosolic, no gene assigned.
- => DNA replication in the cytosol. DNA replication, encoded by g.2194.peg.1370 and g.2194.peg.283 and g.2194.peg.1639 and g.2194.peg.1637 and unknown gene and g.2194.peg.852 and unknown gene and g.2194.peg.884 and g.2194.peg.1997 and g.2194.peg.853 and g.2194.peg.499 and g.2194.peg.1246 and g.2194.peg.1902 and g.2194.peg.2216 and (g.2194.peg.844 or g.2194.peg.2075) and g.2194.peg.785 and unknown gene and g.2194.peg.1833 and g.2194.peg.1362 and g.2194.peg.250 and g.2194.peg.945 and unknown genes.
- => Protein biosynthesis in the cytosol. Protein biosynthesis, encoded by g.2194.peg.787 and g.2194.peg.863 and unknown gene and g.2194.peg.176 and g.2194.peg.1390 and g.2194.peg.2212 and g.2194.peg.1568 and g.2194.peg.1281 and g.2194.peg.1606 and g.2194.peg.1764 and g.2194.peg.2235 and g.2194.peg.1402 and g.2194.peg.1201 and g.2194.peg.1288 and g.2194.peg.1319 and g.2194.peg.2039 and g.2194.peg.1837 and g.2194.peg.523 and g.2194.peg.1743 and g.2194.peg.2086 and g.2194.peg.992 and g.2194.peg.1135 and g.2194.peg.1935 and (g.2194.peg.1030 or g.2194.peg.2060) and g.2194.peg.1410 and g.2194.peg.1965 and g.2194.peg.1882 and g.2194.peg.1271 and g.2194.peg.1691 and g.2194.peg.1002 and g.2194.peg.373 and g.2194.peg.1217 and g.2194.peg.1376 and g.2194.peg.1538 and g.2194.peg.1367 and g.2194.peg.1505 and g.2194.peg.1624 and g.2194.peg.1167 and g.2194.peg.1051 and g.2194.peg.261 and g.2194.peg.1112 and g.2194.peg.1168 and g.2194.peg.418 and g.2194.peg.218 and g.2194.peg.2111 and g.2194.peg.1836 and g.2194.peg.1303 and g.2194.peg.1269 and g.2194.peg.1231 and g.2194.peg.1712 and g.2194.peg.1877 and unknown gene and g.2194.peg.1308 and g.2194.peg.1134 and g.2194.peg.1262 and g.2194.peg.102 and g.2194.peg.1260 and g.2194.peg.1820 and g.2194.peg.1644 and g.2194.peg.1516 and unknown gene and g.2194.peg.2207 and g.2194.peg.676 and g.2194.peg.587 and unknown gene and g.2194.peg.730 and (g.2194.peg.2032 or g.2194.peg.313) and g.2194.peg.1096 and g.2194.peg.1961 and g.2194.peg.1867 and g.2194.peg.380 and g.2194.peg.1242 and g.2194.peg.1599 and g.2194.peg.2173 and g.2194.peg.1562 and g.2194.peg.1726 and g.2194.peg.1949.
- => RNA transcription in the cytosol. RNA transcription, encoded by g.2194.peg.405 and g.2194.peg.1507 and unknown gene and g.2194.peg.832 and g.2194.peg.1587 and unknown gene and g.2194.peg.368 and g.2194.peg.1079 and unknown gene and g.2194.peg.295 and unknown gene and g.2194.peg.1835 and g.2194.peg.612.
Boundary reactions, cytosol, leaves the system: 5-deoxyribose; 5-Methylthio-D-ribose; glycolaldehyde; 5-Deoxyadenosine; L-homocysteine.
Boundary reactions, cytosol, both ways: 4,5-dihydroxy-2,3-pentanedione; Produced biomass; Reduced glutathione.
Boundary reactions, extracellular space, both ways: L-dopa; 5-hydroxy-L-tryptophan; acetate; N-acetyl-D-glucosamine; 2-Oxoglutarate; D-alanine; L-alanine; Arbutin; L-argininium(1+); L-asparagine; L-aspartate(1-); calcium(2+); Cadmium; Chloride; carbon dioxide; Co2+; Cu2+; L-cysteine; dopaminium(1+); Fe2+; Fe3+; Folate; Formate; D-Fructose; galactitol; D-Glucosamine; D-glucose; L-glutamine; L-glutamate(1-); Glycine; Glycerol; Guanine; proton; Water; Hydrogen sulfide; Hexadecanoate (n-C16:0); L-histidine; histamium; Hypoxanthine; L-isoleucine; potassium; (S)-lactate; L-leucine; L-lysinium(1+); (S)-malate(2-); Maltose; D-Mannose; D-Methionine; L-methionine; L-methionine-R-sulfoxide; L-Methionine Sulfoxide; magnesium; Mn2+; D-Mannitol; Menaquinone 7; Sodium; Nicotinate; Ammonium; Nitrite; Nitrate; O2; octadecanoate (n-C18:0); Ornithine; L-phenylalanine; hydrogenphosphate; propionate; Diphosphate; L-proline; Putrescine; Pyridoxamine; Pyridoxal; Pyridoxine; Salicin; D-glucitol; D-serine; L-serine; sulfate; Spermidine; serotonin(1+); Succinate; Sucrose; Thiamin; Thymidine; Trehalose; L-tryptophan; tryptaminium; thiosulfate(2-); tetradecanoate (n-C14:0); tyraminium; uracil; Urea; L-valine; Xanthine; Zinc.

Genes: g.2194.peg.1370, g.2194.peg.283, g.2194.peg.1639, g.2194.peg.1637, g.2194.peg.852, g.2194.peg.884, g.2194.peg.1997, g.2194.peg.853, g.2194.peg.499, g.2194.peg.1246, g.2194.peg.1902, g.2194.peg.2216, g.2194.peg.844, g.2194.peg.2075, g.2194.peg.785, g.2194.peg.1833, g.2194.peg.1362, g.2194.peg.250, g.2194.peg.945, g.2194.peg.787, g.2194.peg.863, g.2194.peg.176, g.2194.peg.1390, g.2194.peg.2212, g.2194.peg.1568, g.2194.peg.1281, g.2194.peg.1606, g.2194.peg.1764, g.2194.peg.2235, g.2194.peg.1402, g.2194.peg.1201, g.2194.peg.1288, g.2194.peg.1319, g.2194.peg.2039, g.2194.peg.1837, g.2194.peg.523, g.2194.peg.1743, g.2194.peg.2086, g.2194.peg.992, g.2194.peg.1135, g.2194.peg.1935, g.2194.peg.1030, g.2194.peg.2060, g.2194.peg.1410, g.2194.peg.1965, g.2194.peg.1882, g.2194.peg.1271, g.2194.peg.1691, g.2194.peg.1002, g.2194.peg.373, g.2194.peg.1217, g.2194.peg.1376, g.2194.peg.1538, g.2194.peg.1367, g.2194.peg.1505, g.2194.peg.1624, g.2194.peg.1167, g.2194.peg.1051, g.2194.peg.261, g.2194.peg.1112, g.2194.peg.1168, g.2194.peg.418, g.2194.peg.218, g.2194.peg.2111, g.2194.peg.1836, g.2194.peg.1303, g.2194.peg.1269, g.2194.peg.1231, g.2194.peg.1712, g.2194.peg.1877, g.2194.peg.1308, g.2194.peg.1134, g.2194.peg.1262, g.2194.peg.102, g.2194.peg.1260, g.2194.peg.1820, g.2194.peg.1644, g.2194.peg.1516, g.2194.peg.2207, g.2194.peg.676, g.2194.peg.587, g.2194.peg.730, g.2194.peg.2032, g.2194.peg.313, g.2194.peg.1096, g.2194.peg.1961, g.2194.peg.1867, g.2194.peg.380, g.2194.peg.1242, g.2194.peg.1599, g.2194.peg.2173, g.2194.peg.1562, g.2194.peg.1726, g.2194.peg.1949, g.2194.peg.405, g.2194.peg.1507, g.2194.peg.832, g.2194.peg.1587, g.2194.peg.368, g.2194.peg.1079, g.2194.peg.295, g.2194.peg.1835, g.2194.peg.612